One subsystem of Path2Models BMID000000140572, a genome-scale metabolic model of Dehalogenimonas lykanthroporepellens (strain ATCC BAA-1523 / JCM 15061 / BL-DC-9): 4 reactions and 4 genes.
The model assigns no subsystems; reactions are grouped by the KEGG pathway of their KEGG reaction, so a group may be only a fragment of its pathway. Arrows are two-way because the pipeline did not curate directions.

1. R07762, EC 2.3.1.179, 2.3.1.199, 2.3.1.41
   CO(2) + 3-Oxostearoyl-[acp] + holo-[acyl-carrier protein] <-> carboxyacetyl-[acyl-carrier protein] + palmitoyl-[acyl-carrier protein]  (intracellular)
   Genes: Dehly_0979

2. R07763, EC 1.1.1.100
   H(+) + 3-Oxostearoyl-[acp] + NADPH <-> 3-Hydroxyoctadecanoyl-[acp] + NADP(+)  (intracellular)
   Genes: Dehly_0234 or Dehly_0303

3. R07759, EC 1.1.1.-, 1.1.1.211, 1.1.1.330
   H(+) + 3-oxooctadecanoyl-CoA(4-) + NADPH <-> 3-hydroxyoctadecanoyl-CoA(4-) + NADP(+)  (intracellular)
   Genes: Dehly_0234 or Dehly_0303

4. Palmitoyl-CoA hydrolase, EC 3.1.2.2, 3.1.2.22
   H2O + palmitoyl-CoA <-> H(+) + palmitate + CoA  (intracellular)
   Genes: Dehly_0798

Subsystem: Biosynthesis of unsaturated fatty acids